Pathway: Metabolic pathways - Herbaspirillum rubrisubalbicans (part 7 of 8)
KEGG pathway hrb01100
Organism: Herbaspirillum rubrisubalbicans (Prokaryotes > Bacteria > Betaproteobacteria > Herbaspirillum)
Derived from the reference map by orthology, which does not show that the pathway is active here.

[Further reactions]
* Menaquinone <=> Menaquinol. Menaquinone + H+ + NADH <=> Menaquinol + NAD+ (R02964, EC 1.6.5.2). Catalysed by NAD(P)H dehydrogenase (quinone): Hrubri_3940; NAD(P)H dehydrogenase (quinone): Hrubri_3322, wrbA (Hrubri_3540).
* 4-Hydroxybenzoate <=> 4-Hydroxybenzaldehyde. 4-Hydroxybenzaldehyde + NAD+ + H2O <=> 4-Hydroxybenzoate + NADH + H+ (R01293, EC 1.2.1.28). Catalysed by benzaldehyde dehydrogenase (NAD): Hrubri_1085, vdh, Hrubri_4525.
* 4-Hydroxybenzoate <=> 3,4-Dihydroxybenzoate. 4-Hydroxybenzoate + Oxygen + NADPH + H+ <=> 3,4-Dihydroxybenzoate + NADP+ + H2O (R01298, EC 1.14.13.2). Catalysed by p-hydroxybenzoate 3-monooxygenase: pobB (Hrubri_3930).
* 2-Polyprenyl-6-methoxyphenol <=> 2-Polyprenyl-6-methoxy-1,4-benzoquinone. 2-Polyprenyl-6-methoxyphenol + Oxygen <=> 2-Polyprenyl-6-methoxy-1,4-benzoquinone + H2O (R08773, EC 1.14.13.-). Catalysed by 2-octaprenyl-6-methoxyphenol hydroxylase: ubiH.
* 2-Polyprenyl-6-methoxy-1,4-benzoquinone <=> 2-Polyprenyl-3-methyl-6-methoxy-1,4-benzoquinone. 2-Polyprenyl-6-methoxy-1,4-benzoquinone + S-Adenosyl-L-methionine <=> 2-Polyprenyl-3-methyl-6-methoxy-1,4-benzoquinone + S-Adenosyl-L-homocysteine (R08774). Catalysed by demethylmenaquinone methyltransferase / 2-methoxy-6-polyprenyl-1,4-benzoquinol methylase: ubiE.
* 2-Polyprenyl-3-methyl-6-methoxy-1,4-benzoquinone <=> 2-Polyprenyl-3-methyl-5-hydroxy-6-methoxy-1,4-benzoquinone. 2-Polyprenyl-3-methyl-6-methoxy-1,4-benzoquinone + Reduced acceptor + Oxygen <=> 2-Polyprenyl-3-methyl-5-hydroxy-6-methoxy-1,4-benzoquinone + Acceptor + H2O (R08775, EC 1.14.13.-). Catalysed by 3-demethoxyubiquinol 3-hydroxylase: ubiF.
* Links Ubiquinol and Ubiquinone. 2 Ubiquinol + Oxygen + 4 H+ <=> 2 Ubiquinone + 2 H2O + 4 H+ (R11325, EC 7.1.1.7). Catalysed by cytochrome bd ubiquinol oxidase subunit I: cydA (Hrubri_3073); cytochrome bd ubiquinol oxidase subunit II: cydB (Hrubri_3074).
* Links Ubiquinol and Ubiquinone. 2 Ubiquinol + Oxygen + 8 H+ <=> 2 Ubiquinone + 2 H2O + 8 H+ (R11335, EC 7.1.1.3). Catalysed by cytochrome o ubiquinol oxidase subunit II: cyoA (Hrubri_2180); cytochrome o ubiquinol oxidase subunit I: cyoB (Hrubri_2181).
* meso-2,6-Diaminoheptanedioate <=> UDP-N-acetylmuramoyl-L-alanyl-gamma-D-glutamyl-meso-2,6-diaminopimelate. ATP + UDP-N-acetylmuramoyl-L-alanyl-D-glutamate + meso-2,6-Diaminoheptanedioate <=> ADP + Orthophosphate + UDP-N-acetylmuramoyl-L-alanyl-gamma-D-glutamyl-meso-2,6-diaminopimelate (R02788, EC 6.3.2.13). Catalysed by UDP-N-acetylmuramoyl-L-alanyl-D-glutamate--2,6-diaminopimelate ligase: murE (Hrubri_0306).
* UDP-N-acetylmuramoyl-L-alanyl-gamma-D-glutamyl-meso-2,6-diaminopimelate <=> UDP-N-acetylmuramoyl-L-alanyl-D-glutamyl-6-carboxy-L-lysyl-D-alanyl-D-alanine. ATP + UDP-N-acetylmuramoyl-L-alanyl-gamma-D-glutamyl-meso-2,6-diaminopimelate + D-Alanyl-D-alanine <=> ADP + Orthophosphate + UDP-N-acetylmuramoyl-L-alanyl-D-glutamyl-6-carboxy-L-lysyl-D-alanyl-D-alanine (R04617, EC 6.3.2.10). Catalysed by UDP-N-acetylmuramoyl-tripeptide--D-alanyl-D-alanine ligase: murF (Hrubri_0307).
* UDP-N-acetylmuramoyl-L-alanyl-D-glutamyl-6-carboxy-L-lysyl-D-alanyl-D-alanine <=> Undecaprenyl-diphospho-N-acetylmuramoyl-L-alanyl-D-glutamyl-meso-2,6-diaminopimeloyl-D-alanyl-D-alanine. UDP-N-acetylmuramoyl-L-alanyl-D-glutamyl-6-carboxy-L-lysyl-D-alanyl-D-alanine + di-trans,poly-cis-Undecaprenyl phosphate <=> UMP + Undecaprenyl-diphospho-N-acetylmuramoyl-L-alanyl-D-glutamyl-meso-2,6-diaminopimeloyl-D-alanyl-D-alanine (R05630, EC 2.7.8.13). Catalysed by phospho-N-acetylmuramoyl-pentapeptide-transferase: mraY (Hrubri_0308).
* Undecaprenyl-diphospho-N-acetylmuramoyl-L-alanyl-D-glutamyl-meso-2,6-diaminopimeloyl-D-alanyl-D-alanine <=> Undecaprenyl-diphospho-N-acetylmuramoyl-(N-acetylglucosamine)-L-alanyl-D-glutamyl-meso-2,6-diaminopimeloyl-D-alanyl-D-alanine. Undecaprenyl-diphospho-N-acetylmuramoyl-L-alanyl-D-glutamyl-meso-2,6-diaminopimeloyl-D-alanyl-D-alanine + UDP-N-acetyl-alpha-D-glucosamine <=> Undecaprenyl-diphospho-N-acetylmuramoyl-(N-acetylglucosamine)-L-alanyl-D-glutamyl-meso-2,6-diaminopimeloyl-D-alanyl-D-alanine + UDP (R05032, EC 2.4.1.227). Catalysed by UDP-N-acetylglucosamine--N-acetylmuramyl-(pentapeptide) pyrophosphoryl-undecaprenol N-acetylglucosamine transferase: murG (Hrubri_0311).
* Sucrose <=> D-Glucose + D-Fructose. Sucrose + H2O <=> D-Fructose + D-Glucose (R00801, EC 3.2.1.20). Catalysed by alpha-glucosidase: Hrubri_4530.
* UDP-glucose <=> alpha,alpha'-Trehalose 6-phosphate. UDP-glucose + alpha-D-Glucose 6-phosphate <=> UDP + alpha,alpha'-Trehalose 6-phosphate (R02737, EC 2.4.1.15). Catalysed by trehalose 6-phosphate synthase: otsA (Hrubri_0215).
* alpha,alpha'-Trehalose 6-phosphate <=> alpha,alpha-Trehalose. alpha,alpha'-Trehalose 6-phosphate + H2O <=> alpha,alpha-Trehalose + Orthophosphate (R02778, EC 3.1.3.12). Catalysed by trehalose 6-phosphate phosphatase: otsB (Hrubri_0213).
* UDP-glucose <=> Cellulose. UDP-glucose + Cellulose <=> UDP + Cellulose (R02889, EC 2.4.1.12). Catalysed by cellulose synthase (UDP-forming): bcsA (Hrubri_1117).
* Cellobiose <=> D-Glucose. Cellobiose + H2O <=> 2 D-Glucose (R00306, EC 3.2.1.21). Catalysed by beta-glucosidase: bglX.
* Cellodextrin <=> Cellobiose. Cellodextrin + (n-2) H2O <=> (n-2) D-Glucose + Cellobiose (R02887, EC 3.2.1.21). Catalysed by beta-glucosidase: bglX.
* beta-D-Glucoside <=> D-Glucose. beta-D-Glucoside + H2O <=> D-Glucose + ROH (R03527, EC 3.2.1.21). Catalysed by beta-glucosidase: bglX.
* D-Glucuronolactone <=> D-Glucarate. D-Glucuronolactone + NAD+ + 2 H2O <=> D-Glucarate + NADH + H+ (R02957, EC 1.2.1.3). Catalysed by aldehyde dehydrogenase (NAD+): Hrubri_0820, Hrubri_0945, Hrubri_2135, Hrubri_2484.
* D-Glucarate <=> 5-Dehydro-4-deoxy-D-glucarate. D-Glucarate <=> 5-Dehydro-4-deoxy-D-glucarate + H2O (R02752, EC 4.2.1.40). Catalysed by glucarate dehydratase: gudD (Hrubri_0965).
* 5-Dehydro-4-deoxy-D-glucarate <=> 2,5-Dioxopentanoate. 5-Dehydro-4-deoxy-D-glucarate <=> 2,5-Dioxopentanoate + H2O + CO2 (R02279, EC 4.2.1.41). Catalysed by 5-dehydro-4-deoxyglucarate dehydratase: Hrubri_3167.
* D-Glucarate <=> 2-Dehydro-3-deoxy-D-glucarate. D-Glucarate <=> 2-Dehydro-3-deoxy-D-glucarate + H2O (R08056, EC 4.2.1.40). Catalysed by glucarate dehydratase: gudD.
* 2-Dehydro-3-deoxy-L-arabinonate <=> 2,5-Dioxopentanoate. 2-Dehydro-3-deoxy-L-arabinonate <=> 2,5-Dioxopentanoate + H2O (R02278, EC 4.2.1.43). Catalysed by 2-keto-3-deoxy-L-arabinonate dehydratase: dapA (Hrubri_1189).
* L-Arabinono-1,4-lactone <=> L-Arabinonate. L-Arabinono-1,4-lactone + H2O <=> L-Arabinonate (R02526, EC 3.1.1.15). Catalysed by L-arabinonolactonase: Hrubri_0843.
* L-Arabinonate <=> 2-Dehydro-3-deoxy-L-arabinonate. L-Arabinonate <=> 2-Dehydro-3-deoxy-L-arabinonate + H2O (R02522, EC 4.2.1.25). Catalysed by L-arabonate dehydrase: Hrubri_0838.
* Toluate <=> cis-1,2-Dihydroxy-4-methylcyclohexa-3,5-diene-1-carboxylate. Toluate + Oxygen + NADPH + H+ <=> cis-1,2-Dihydroxy-4-methylcyclohexa-3,5-diene-1-carboxylate + NADP+ (R05291, EC 1.14.12.-). Catalysed by benzoate/toluate 1,2-dioxygenase subunit alpha: cbeA2, cbeA; benzoate/toluate 1,2-dioxygenase subunit beta: cbeB2, cbeB; benzoate/toluate 1,2-dioxygenase reductase component: cbeC.
* cis-1,2-Dihydroxy-4-methylcyclohexa-3,5-diene-1-carboxylate <=> 4-Methylcatechol. cis-1,2-Dihydroxy-4-methylcyclohexa-3,5-diene-1-carboxylate + NADP+ <=> 4-Methylcatechol + CO2 + NADPH + H+ (R05293, EC 1.3.1.67). Catalysed by dihydroxycyclohexadiene carboxylate dehydrogenase: cbeD.
* Indole-3-acetaldehyde <=> Indole-3-acetate. Indole-3-acetaldehyde + NAD+ + H2O <=> Indole-3-acetate + NADH + H+ (R02678, EC 1.2.1.3). Catalysed by aldehyde dehydrogenase (NAD+): Hrubri_0820, Hrubri_0945, Hrubri_2135, Hrubri_2484.
* (Indol-3-yl)acetamide <=> Indole-3-acetate. (Indol-3-yl)acetamide + H2O <=> Indole-3-acetate + Ammonia (R03096, EC 3.5.1.4). Catalysed by amidase: Hrubri_0741, Hrubri_1153, Hrubri_1176, amiE, Hrubri_2876, Hrubri_4662.
* (Indol-3-yl)acetamide <=> 3-Indoleacetonitrile. (Indol-3-yl)acetamide <=> 3-Indoleacetonitrile + H2O (R04020, EC 4.2.1.84). Catalysed by nitrile hydratase subunit alpha: nthA (Hrubri_2877); nitrile hydratase subunit beta: nthB (Hrubri_2878).
* 3-Indoleacetonitrile <=> Indole-3-acetate. 3-Indoleacetonitrile + 2 H2O <=> Indole-3-acetate + Ammonia (R03093, EC 3.5.5.1). Catalysed by nitrilase: nitA, Hrubri_2894, Hrubri_3574, Hrubri_4385, Hrubri_4424.
* 4-Hydroxybenzoyl-CoA <=> 4-Hydroxybenzoate. 4-Hydroxybenzoyl-CoA + H2O <=> 4-Hydroxybenzoate + CoA (R01301, EC 3.1.2.23). Catalysed by 4-hydroxybenzoyl-CoA thioesterase: Hrubri_3964, Hrubri_4428.
* Phenylacetyl-CoA <=> Phenylacetic acid. Phenylacetyl-CoA + H2O <=> Phenylacetic acid + CoA (R09840, EC 3.1.2.-). Catalysed by acyl-CoA thioesterase: paaI (Hrubri_4065).
* 3-Oxoadipyl-CoA <=> 3-Oxoadipate. Succinyl-CoA + 3-Oxoadipate <=> Succinate + 3-Oxoadipyl-CoA (R02990, EC 2.8.3.6). Catalysed by 3-oxoadipate CoA-transferase, alpha subunit: pcaI (Hrubri_3956); 3-oxoadipate CoA-transferase, beta subunit: pcaJ (Hrubri_3955).
* 3-Oxoadipate <=> 2-Maleylacetate. 3-Oxoadipate + NAD+ <=> 2-Maleylacetate + NADH + H+ (R02988, EC 1.3.1.32). Catalysed by maleylacetate reductase: macA.
* 3-Oxoadipate <=> 2-Maleylacetate. 3-Oxoadipate + NADP+ <=> 2-Maleylacetate + NADPH + H+ (R02989, EC 1.3.1.32). Catalysed by maleylacetate reductase: macA.
* 3-Hydroxyanthranilate <=> Cinnavalininate. 2 3-Hydroxyanthranilate + 4 Oxygen <=> Cinnavalininate + 2 Superoxide + 2 Hydrogen peroxide + 2 H+ (R02670, EC 1.11.1.21). Catalysed by catalase-peroxidase: katG.
* Nicotinate D-ribonucleotide <=> Nicotinate. Nicotinate D-ribonucleotide + Diphosphate + ADP + Orthophosphate <=> Nicotinate + 5-Phospho-alpha-D-ribose 1-diphosphate + ATP + H2O + H+ (R01724, EC 6.3.4.21). Catalysed by nicotinate phosphoribosyltransferase: pncB (Hrubri_1515), pncB (Hrubri_4520).
* Nicotinate D-ribonucleotide <=> Nicotinate D-ribonucleoside. Nicotinate D-ribonucleotide + H2O <=> Nicotinate D-ribonucleoside + Orthophosphate (R03346, EC 3.1.3.5). Catalysed by 5'-nucleotidase: Hrubri_4165; 5'/3'-nucleotidase: surE.
* NAD+ <=> NADP+. ATP + NAD+ <=> ADP + NADP+ (R00104, EC 2.7.1.23). Catalysed by NAD+ kinase: Hrubri_0580.
* NAD+ <=> NADP+. NADPH + NAD+ + H+ <=> NADP+ + NADH + H+ (R13176, EC 7.1.1.1). Catalysed by proton-translocating NAD(P)+ transhydrogenase subunit alpha: pntAa (Hrubri_0662), pntAb (Hrubri_0664), Hrubri_2485; proton-translocating NAD(P)+ transhydrogenase subunit beta: pntB (Hrubri_0665), Hrubri_2486.
* dGDP <=> dGTP. dGTP + Pyruvate <=> dGDP + Phosphoenolpyruvate (R01858, EC 2.7.1.40). Catalysed by pyruvate kinase: pykA.
* dGDP <=> dGMP. ATP + dGMP <=> ADP + dGDP (R02090, EC 2.7.4.8). Catalysed by guanylate kinase: gmk.
* dCDP <=> dCMP. ATP + dCMP <=> ADP + dCDP (R01665, EC 2.7.4.25). Catalysed by CMP/dCMP kinase: cmk.
* dCDP <=> dCMP. dCDP + H2O <=> dCMP + Orthophosphate (R01667, EC 3.6.1.12). Catalysed by dCTP diphosphatase: Hrubri_0506.
* L-Alanine <=> D-Alanine (R00401, EC 5.1.1.1). Catalysed by alanine racemase: dadX (Hrubri_2032).
* (1R,6S)-1,6-Dihydroxycyclohexa-2,4-diene-1-carboxylate <=> Benzoate. Benzoate + NADPH + H+ + Oxygen <=> (1R,6S)-1,6-Dihydroxycyclohexa-2,4-diene-1-carboxylate + NADP+ (R05622, EC 1.14.12.10). Catalysed by benzoate/toluate 1,2-dioxygenase subunit alpha: cbeA2, cbeA; benzoate/toluate 1,2-dioxygenase subunit beta: cbeB2, cbeB; benzoate/toluate 1,2-dioxygenase reductase component: cbeC.
* Formate <=> CO2. Formate + NAD+ <=> H+ + CO2 + NADH (R00519, EC 1.17.1.9). Catalysed by formate dehydrogenase major subunit: fdhF (Hrubri_1328); formate dehydrogenase iron-sulfur subunit: fdsB (Hrubri_1327); formate dehydrogenase subunit delta: fdsD (Hrubri_1330); formate dehydrogenase subunit gamma: fdsG (Hrubri_1326).
* 4-Guanidinobutanamide <=> 4-Guanidinobutanoate. 4-Guanidinobutanamide + H2O <=> 4-Guanidinobutanoate + Ammonia (R03180, EC 3.5.1.4). Catalysed by amidase: Hrubri_0741, Hrubri_1153, Hrubri_1176, amiE, Hrubri_2876, Hrubri_4662.
* 4-Guanidinobutanoate <=> 4-Aminobutanoate. 4-Guanidinobutanoate + H2O <=> 4-Aminobutanoate + Urea (R01990, EC 3.5.3.7). Catalysed by guanidinobutyrase: speB (Hrubri_1587).
* D-Arginine <=> 5-Guanidino-2-oxopentanoate. D-Arginine + 2-Oxo acid <=> 5-Guanidino-2-oxopentanoate + D-Amino acid (R02924, EC 2.6.1.21). Catalysed by D-alanine transaminase: Hrubri_4733.
* Indole <=> L-Tryptophan. L-Serine + Indole <=> L-Tryptophan + H2O (R00674, EC 4.2.1.20). Catalysed by tryptophan synthase alpha chain: trpA; tryptophan synthase beta chain: trpB.
* Pyridoxal phosphate <=> Pyridoxamine phosphate. Pyridoxamine phosphate + H2O + Oxygen <=> Pyridoxal phosphate + Ammonia + Hydrogen peroxide (R00277, EC 1.4.3.5). Catalysed by pyridoxamine 5'-phosphate oxidase: pdxH.
* D-Gluconic acid <=> D-Glucono-1,5-lactone. D-Glucono-1,5-lactone + H2O <=> D-Gluconic acid (R01519, EC 3.1.1.17). Catalysed by gluconolactonase: Hrubri_3221, Hrubri_4460.
* D-Gluconic acid <=> 6-Phospho-D-gluconate. ATP + D-Gluconic acid <=> ADP + 6-Phospho-D-gluconate (R01737, EC 2.7.1.12). Catalysed by gluconokinase: gntK (Hrubri_0893).
* Thymine <=> Thymidine. Thymidine + Orthophosphate <=> Thymine + 2-Deoxy-D-ribose 1-phosphate (R01570, EC 2.4.2.2). Catalysed by purine/pyrimidine-nucleoside phosphorylase: Hrubri_1251.
* dTTP <=> dTMP. dTTP + H2O <=> dTMP + Diphosphate (R11323, EC 3.6.1.-). Catalysed by nucleoside triphosphate pyrophosphatase: maf.
* Thymidine <=> dTMP. dTMP + H2O <=> Thymidine + Orthophosphate (R01569, EC 3.1.3.5). Catalysed by 5'-nucleotidase: Hrubri_4165; 5'/3'-nucleotidase: surE.
* 7,8-Diaminononanoate <=> 8-Amino-7-(carboxyamino)nonanoate. 7,8-Diaminononanoate + CO2 <=> 8-Amino-7-(carboxyamino)nonanoate (R12933, EC 6.3.3.3). Catalysed by dethiobiotin synthetase: bioD.
* 3-Hydroxypimeloyl-CoA <=> 3-Oxopimeloyl-CoA. 3-Hydroxypimeloyl-CoA + NAD+ <=> 3-Oxopimeloyl-CoA + NADH + H+ (R05305, EC 1.1.1.35). Catalysed by 3-hydroxyacyl-CoA dehydrogenase: fadB.
* 3-Oxopimeloyl-CoA <=> Glutaryl-CoA. 3-Oxopimeloyl-CoA + CoA <=> Glutaryl-CoA + Acetyl-CoA (R05586, EC 2.3.1.16). Catalysed by acetyl-CoA acyltransferase: phbA.
* Biotin <=> Biotinyl-5'-AMP. ATP + Biotin <=> Diphosphate + Biotinyl-5'-AMP (R01074, EC 6.3.4.15). Catalysed by BirA family transcriptional regulator, biotin operon repressor / biotin---[acetyl-CoA-carboxylase] ligase: Hrubri_4227.
* Biotinyl-5'-AMP <=> Holo-[carboxylase]. Biotinyl-5'-AMP + Apo-[carboxylase] <=> AMP + Holo-[carboxylase] (R05145, EC 6.3.4.15). Catalysed by BirA family transcriptional regulator, biotin operon repressor / biotin---[acetyl-CoA-carboxylase] ligase: Hrubri_4227.
* (S)-Allantoin <=> (R)(-)-Allantoin (R03925, EC 5.1.99.3). Catalysed by allantoin racemase: Hrubri_4183.
* Allantoate <=> (S)-Ureidoglycine. Allantoate + H2O <=> (S)-Ureidoglycine + Ammonia + CO2 (R02423, EC 3.5.3.9). Catalysed by allantoate deiminase: Hrubri_4496.
* Urea <=> Urea-1-carboxylate. ATP + Urea + HCO3- <=> ADP + Orthophosphate + Urea-1-carboxylate (R00774, EC 6.3.4.6). Catalysed by urea/guanidine carboxylase: Hrubri_4414.
* Urea-1-carboxylate <=> CO2. Urea-1-carboxylate + H2O <=> 2 CO2 + 2 Ammonia (R00005, EC 3.5.1.54). Catalysed by allophanate hydrolase: Hrubri_1237, Hrubri_4413.
* Urea <=> HCO3-. Urea + 2 H2O <=> HCO3- + 2 Ammonia (R13420, EC 3.5.1.5). Catalysed by urease subunit alpha: ureC (Hrubri_4681); urease subunit beta: ureB (Hrubri_4680); urease subunit gamma: ureA (Hrubri_4679).
* HCO3- <=> CO2. HCO3- + H+ <=> CO2 + H2O (R10092, EC 4.2.1.1). Catalysed by carbonic anhydrase: cynT (Hrubri_3375); carbonic anhydrase: Hrubri_1597.
* Maltose <=> D-Glucose. Maltose + H2O <=> 2 D-Glucose (R00028, EC 3.2.1.20). Catalysed by alpha-glucosidase: Hrubri_4530.
* Maltose <=> D-Glucose. Amylose + n D-Glucose <=> n Maltose (R05196, EC 2.4.1.25). Catalysed by 4-alpha-glucanotransferase: malQ.
* Tetrahydrobiopterin <=> 4a-Hydroxytetrahydrobiopterin. L-Phenylalanine + Tetrahydrobiopterin + Oxygen <=> L-Tyrosine + 4a-Hydroxytetrahydrobiopterin (R07211, EC 1.14.16.1). Catalysed by phenylalanine-4-hydroxylase: phhA.
* 4a-Hydroxytetrahydrobiopterin <=> Dihydrobiopterin. 4a-Hydroxytetrahydrobiopterin <=> Dihydrobiopterin + H2O (R04734, EC 4.2.1.96). Catalysed by 4a-hydroxytetrahydrobiopterin dehydratase: Hrubri_1256.
* Tetrahydrobiopterin <=> 7,8-Dihydrobiopterin. Tetrahydrobiopterin + NADP+ <=> 7,8-Dihydrobiopterin + NADPH + H+ (R11765, EC 1.5.1.3). Catalysed by dihydrofolate reductase: folA.
* O-Acetyl-L-serine <=> S-Sulfo-L-cysteine. O-Acetyl-L-serine + Thiosulfate <=> S-Sulfo-L-cysteine + Acetate (R03132, EC 2.5.1.144). Catalysed by S-sulfo-L-cysteine synthase (O-acetyl-L-serine-dependent): cysM (Hrubri_0780).
* Naringenin <=> Naringenin 7-O-beta-D-glucoside. Naringenin 7-O-beta-D-glucoside + H2O <=> Naringenin + beta-D-Glucose (R13081, EC 3.2.1.21). Catalysed by beta-glucosidase: bglX.
* Tyramine <=> 4-Hydroxyphenylacetaldehyde. Tyramine + H2O + Oxygen <=> 4-Hydroxyphenylacetaldehyde + Ammonia + Hydrogen peroxide (R02382, EC 1.4.3.21). Catalysed by primary-amine oxidase: tynA.
* 1,3-Diaminopropane <=> 3-Aminopropanal. 1,3-Diaminopropane + Oxygen + H2O <=> 3-Aminopropanal + Ammonia + Hydrogen peroxide (R03139, EC 1.4.3.21). Catalysed by primary-amine oxidase: tynA.
* (S)-4-Hydroxymandelonitrile <=> Dhurrin. Dhurrin + H2O <=> (S)-4-Hydroxymandelonitrile + beta-D-Glucose (R10035, EC 3.2.1.21). Catalysed by beta-glucosidase: bglX.
* Reduced FMN <=> FMN. Reduced FMN + NADP+ <=> FMN + NADPH + H+ (R05706, EC 1.5.1.38). Catalysed by FMN reductase: Hrubri_0753, Hrubri_1533.
* Reduced FMN <=> Dimethylbenzimidazole. Reduced FMN + Oxygen <=> Dimethylbenzimidazole + D-Erythrose 4-phosphate + H2O (R09083, EC 1.13.11.79). Catalysed by 5,6-dimethylbenzimidazole synthase: nfnB (Hrubri_2734).
* Reduced FMN <=> Prenylated FMNH2. Dimethylallyl phosphate + Reduced FMN <=> Prenylated FMNH2 + Orthophosphate (R11225, EC 2.5.1.129). Catalysed by flavin prenyltransferase: ubiX.
* S-(Hydroxymethyl)glutathione <=> S-Formylglutathione. S-(Hydroxymethyl)glutathione + NAD+ <=> S-Formylglutathione + NADH + H+ (R06983, EC 1.1.1.284). Catalysed by S-(hydroxymethyl)glutathione dehydrogenase / alcohol dehydrogenase: adhC.
* S-Formylglutathione <=> Formate. S-Formylglutathione + H2O <=> Formate + Glutathione (R00527, EC 3.1.2.12). Catalysed by S-formylglutathione hydrolase: Hrubri_2803.
* Trimethylamine <=> Trimethylamine N-oxide. Trimethylamine + 2 Ferricytochrome c + H2O <=> Trimethylamine N-oxide + 2 Ferrocytochrome c + 2 H+ (R02560, EC 1.7.2.3). Catalysed by trimethylamine-N-oxide reductase (cytochrome c): bisC (Hrubri_0319).
* D-Galacturonate <=> D-Galactaro-1,5-lactone. D-Galacturonate + NAD+ <=> D-Galactaro-1,5-lactone + NADH + H+ (R10841, EC 1.1.1.203). Catalysed by uronate dehydrogenase: wcaG (Hrubri_4545).
* D-Galactaro-1,5-lactone <=> D-Galactaro-1,4-lactone (R10846, EC 5.4.1.4). Catalysed by D-galactarolactone isomerase: Hrubri_4462.
* Molybdoenzyme molybdenum cofactor <=> Guanylyl molybdenum cofactor. Molybdoenzyme molybdenum cofactor + GTP <=> Guanylyl molybdenum cofactor + Diphosphate (R11581, EC 2.7.7.77). Catalysed by molybdenum cofactor guanylyltransferase: mobA (Hrubri_1765).
* Dopamine <=> 3,4-Dihydroxyphenylacetaldehyde. Dopamine + H2O + Oxygen <=> 3,4-Dihydroxyphenylacetaldehyde + Ammonia + Hydrogen peroxide (R04300, EC 1.4.3.21). Catalysed by primary-amine oxidase: tynA.
* 5-Oxoproline <=> L-Glutamate. ATP + 5-Oxoproline + 2 H2O <=> ADP + Orthophosphate + L-Glutamate (R00251, EC 3.5.2.9). Catalysed by 5-oxoprolinase (ATP-hydrolysing) subunit A: Hrubri_1631, Hrubri_4042; 5-oxoprolinase (ATP-hydrolysing) subunit B: Hrubri_1633; 5-oxoprolinase (ATP-hydrolysing) subunit C: Hrubri_1632.
* Propanoate <=> Propanoyl-CoA. ATP + Propanoate + CoA <=> AMP + Diphosphate + Propanoyl-CoA (R00925, EC 6.2.1.1, 6.2.1.17). Catalysed by acetyl-CoA synthetase: acs; propionyl-CoA synthetase: prpE (Hrubri_3135).
* Propanoate <=> Propanoyl phosphate. ATP + Propanoate <=> ADP + Propanoyl phosphate (R01353, EC 2.7.2.1). Catalysed by acetate kinase: ackA.
* myo-Inositol 4-phosphate <=> myo-Inositol. myo-Inositol 4-phosphate + H2O <=> myo-Inositol + Orthophosphate (R01186, EC 3.1.3.25). Catalysed by myo-inositol-1(or 4)-monophosphatase: suhB.
* Glycerone <=> Glycerone phosphate. Phosphoenolpyruvate + Glycerone <=> Pyruvate + Glycerone phosphate (R01012, EC 2.7.1.121). Catalysed by phosphoenolpyruvate---glycerone phosphotransferase subunit DhaK: dhaK (Hrubri_0899); phosphoenolpyruvate---glycerone phosphotransferase subunit DhaL: dhaL (Hrubri_0898).
* 4-Aminobutyraldehyde <=> 4-Aminobutanoate. 4-Aminobutyraldehyde + NADP+ + H2O <=> 4-Aminobutanoate + NADPH + H+ (R01986, EC 1.2.1.3). Catalysed by aldehyde dehydrogenase (NAD+): Hrubri_0820, Hrubri_0945, Hrubri_2135, Hrubri_2484.
* 4-Aminobutyraldehyde <=> 4-Aminobutanoate. 4-Aminobutyraldehyde + NAD+ + H2O <=> 4-Aminobutanoate + NADH + H+ (R02549, EC 1.2.1.3). Catalysed by aldehyde dehydrogenase (NAD+): Hrubri_0820, Hrubri_0945, Hrubri_2135, Hrubri_2484.
* N-Methylputrescine <=> 1-Methylpyrrolinium. N-Methylputrescine + Oxygen + H+ <=> 1-Methylpyrrolinium + Hydrogen peroxide + Ammonia (R04027, EC 1.4.3.21). Catalysed by primary-amine oxidase: tynA.
* Putrescine <=> 4-Aminobutyraldehyde. Putrescine + Pyruvate <=> 4-Aminobutyraldehyde + L-Alanine (R08714, EC 2.6.1.113). Catalysed by putrescine---pyruvate transaminase: Hrubri_2480.
* 3,4-Dihydroxymandelaldehyde <=> 3,4-Dihydroxyphenylethyleneglycol. 3,4-Dihydroxyphenylethyleneglycol + NAD+ <=> 3,4-Dihydroxymandelaldehyde + NADH + H+ (R04880, EC 1.1.1.1). Catalysed by S-(hydroxymethyl)glutathione dehydrogenase / alcohol dehydrogenase: adhC; alcohol dehydrogenase, propanol-preferring: adhA; alcohol dehydrogenase: Hrubri_2483.
* L-Glutamate 5-semialdehyde <=> L-Glutamate. L-Glutamate 5-semialdehyde + NAD+ + H2O <=> L-Glutamate + NADH + H+ (R00245, EC 1.2.1.88). Catalysed by RHH-type transcriptional regulator, proline utilization regulon repressor / proline dehydrogenase / delta 1-pyrroline-5-carboxylate dehydrogenase: putA.
* Parapyruvate <=> Pyruvate. Parapyruvate <=> 2 Pyruvate (R00008, EC 4.1.3.17). Catalysed by 4-hydroxy-4-methyl-2-oxoglutarate aldolase: menG (Hrubri_4459).
* Galactitol <=> D-Tagatose. Galactitol + NAD+ <=> D-Tagatose + NADH + H+ (R02928, EC 1.1.1.16). Catalysed by galactitol 2-dehydrogenase / sorbitol dehydrogenase: Hrubri_2550.
* D-Galactose <=> D-Galactono-1,4-lactone. D-Galactose + NAD+ <=> D-Galactono-1,4-lactone + NADH + H+ (R01094, EC 1.1.1.48). Catalysed by D-galactose 1-dehydrogenase: Hrubri_2793.
* D-Galactose <=> D-Galactono-1,4-lactone. D-Galactose + NADP+ <=> D-Galactono-1,4-lactone + NADPH + H+ (R01097, EC 1.1.1.48). Catalysed by D-galactose 1-dehydrogenase: Hrubri_2793.
* UDP-L-arabinose <=> UDP-L-arabinofuranose (R09009, EC 5.4.99.9). Catalysed by UDP-galactopyranose mutase: Hrubri_4146.
* sn-Glycerol 3-phosphate <=> Glycerone phosphate. sn-Glycerol 3-phosphate + NAD+ <=> Glycerone phosphate + NADH + H+ (R00842, EC 1.1.1.94). Catalysed by glycerol-3-phosphate dehydrogenase (NAD(P)+): gpsA (Hrubri_0173).
* sn-Glycerol 3-phosphate <=> Glycerone phosphate. sn-Glycerol 3-phosphate + NADP+ <=> Glycerone phosphate + NADPH + H+ (R00844, EC 1.1.1.94). Catalysed by glycerol-3-phosphate dehydrogenase (NAD(P)+): gpsA.
* sn-Glycerol 3-phosphate <=> Glycerol. ATP + Glycerol <=> ADP + sn-Glycerol 3-phosphate (R00847, EC 2.7.1.30). Catalysed by glycerol kinase: glpK (Hrubri_0771), glpK (Hrubri_2710).
* sn-Glycerol 3-phosphate <=> Glycerone phosphate. sn-Glycerol 3-phosphate + FAD <=> Glycerone phosphate + FADH2 (R00848, EC 1.1.5.3). Catalysed by glycerol-3-phosphate dehydrogenase: glpD2 (Hrubri_0764).
* sn-Glycerol 3-phosphate <=> 1-Acyl-sn-glycerol 3-phosphate. Acyl phosphate + sn-Glycerol 3-phosphate <=> 1-Acyl-sn-glycerol 3-phosphate + Orthophosphate (R12241, EC 2.3.1.275). Catalysed by acyl phosphate:glycerol-3-phosphate acyltransferase: plsY (Hrubri_0718).
* 1-Aminocyclopropane-1-carboxylate <=> 2-Oxobutanoate. 1-Aminocyclopropane-1-carboxylate + H2O <=> 2-Oxobutanoate + Ammonia (R00997, EC 3.5.99.7). Catalysed by 1-aminocyclopropane-1-carboxylate deaminase: acd (Hrubri_3206).
* Pectate <=> D-Galacturonate. Pectate + H2O <=> D-Galacturonate + Pectate (R01982, EC 3.2.1.15). Catalysed by polygalacturonase: Hrubri_3502.
* Phosphatidylethanolamine <=> Phosphatidate. Phosphatidylethanolamine + H2O <=> Ethanolamine + Phosphatidate (R02051, EC 3.1.4.4). Catalysed by phospholipase D1/2: cls, Hrubri_3362.
* Ethanolamine <=> Acetaldehyde. Ethanolamine <=> Acetaldehyde + Ammonia (R00749, EC 4.3.1.7). Catalysed by ethanolamine ammonia-lyase large subunit: eutB (Hrubri_2589); ethanolamine ammonia-lyase small subunit: eutC (Hrubri_2588).
* CDP-diacylglycerol <=> Phosphatidylglycerophosphate. CDP-diacylglycerol + sn-Glycerol 3-phosphate <=> CMP + Phosphatidylglycerophosphate (R01801, EC 2.7.8.5). Catalysed by CDP-diacylglycerol---glycerol-3-phosphate 3-phosphatidyltransferase: pgsA (Hrubri_1827).
* Phosphatidylglycerophosphate <=> Phosphatidylglycerol. Phosphatidylglycerophosphate + H2O <=> Phosphatidylglycerol + Orthophosphate (R02029, EC 3.1.3.27). Catalysed by phosphatidylglycerophosphatase A: pgpA (Hrubri_3384).
* Cardiolipin <=> Phosphatidylglycerol. 2 Phosphatidylglycerol <=> Cardiolipin + Glycerol (R07390, EC 2.7.8.-). Catalysed by cardiolipin synthase A/B: Hrubri_0222, Hrubri_0919.
* D-Glucose 6-phosphate <=> D-Glucose. ATP + D-Glucose <=> ADP + D-Glucose 6-phosphate (R00299, EC 2.7.1.2). Catalysed by glucokinase: glk.
* D-Glucose 6-phosphate <=> D-Fructose 6-phosphate (R00771, EC 5.3.1.9). Catalysed by glucose-6-phosphate isomerase: pgi.
* D-Ornithine <=> 5-Amino-2-oxopentanoic acid. D-Ornithine + 2-Oxo acid <=> 5-Amino-2-oxopentanoic acid + D-Amino acid (R02459, EC 2.6.1.21). Catalysed by D-alanine transaminase: Hrubri_4733.
* Glutathione <=> Cys-Gly. Glutathione + H2O <=> Cys-Gly + L-Glutamate (R00494, EC 3.4.19.13). Catalysed by gamma-glutamyltranspeptidase / glutathione hydrolase: ggt (Hrubri_0890), ggt (Hrubri_1721).
* Cys-Gly <=> Glycine + L-Cysteine. Cys-Gly + H2O <=> L-Cysteine + Glycine (R00899, EC 3.4.11.1, 3.4.11.2). Catalysed by leucyl aminopeptidase: pepA (Hrubri_3127); aminopeptidase N: pepN (Hrubri_3516).
* Glutathione <=> (5-L-Glutamyl)-L-amino acid. Glutathione + L-Amino acid <=> Cys-Gly + (5-L-Glutamyl)-L-amino acid (R01262, EC 2.3.2.2). Catalysed by gamma-glutamyltranspeptidase / glutathione hydrolase: ggt.
* Glutathione <=> R-S-Glutathione. RX + Glutathione <=> Halide + R-S-Glutathione (R03522, EC 2.5.1.18). Catalysed by glutathione S-transferase: Hrubri_0608, gst (Hrubri_1572), gst (Hrubri_4206), Hrubri_4542.
* R-S-Glutathione <=> R-S-Cysteinylglycine. R-S-Glutathione + H2O <=> R-S-Cysteinylglycine + L-Glutamate (R03916, EC 2.3.2.2). Catalysed by gamma-glutamyltranspeptidase / glutathione hydrolase: ggt.
* R-S-Cysteinylglycine <=> S-Substituted L-cysteine. R-S-Cysteinylglycine + H2O <=> S-Substituted L-cysteine + Glycine (R04951, EC 3.4.11.1, 3.4.11.2). Catalysed by leucyl aminopeptidase: pepA; aminopeptidase N: pepN.
* Glutathione disulfide <=> Glutathione. 2 Glutathione + NADP+ <=> Glutathione disulfide + NADPH + H+ (R00115, EC 1.8.1.7). Catalysed by glutathione reductase (NADPH): gor (Hrubri_3327).
* Glutathione <=> 5-Oxoproline + Cys-Gly. Glutathione <=> Cys-Gly + 5-Oxoproline (R11861, EC 4.3.2.7). Catalysed by glutathione-specific gamma-glutamylcyclotransferase: chaC (Hrubri_3247).
* Glutathione disulfide <=> Glutathione. Hydrogen peroxide + 2 Glutathione <=> Glutathione disulfide + 2 H2O (R00274, EC 1.11.1.9). Catalysed by glutathione peroxidase: btuE (Hrubri_3775).
* Glutathione disulfide <=> Glutathione. 2 Glutathione + ROOH <=> Glutathione disulfide + H2O + ROH (R12578, EC 1.11.1.27). Catalysed by glutaredoxin/glutathione-dependent peroxiredoxin: Hrubri_0317.
* L-Fucono-1,5-lactone <=> L-Fuconate. L-Fucono-1,5-lactone + H2O <=> L-Fuconate (R10689, EC 3.1.1.120). Catalysed by L-fucono-1,5-lactonase: Hrubri_0851, Hrubri_4450.
* Nitroalkane <=> Nitrite. Ethylnitronate + Oxygen + Reduced FMN <=> Acetaldehyde + Nitrite + FMN + H2O (R00025, EC 1.13.12.16). Catalysed by nitronate monooxygenase: Hrubri_3458, npd2 (Hrubri_4647).
* Peptide <=> L-Proline. Peptide + H2O <=> L-Proline + Peptide (R00135, EC 3.4.11.5). Catalysed by proline iminopeptidase: pip (Hrubri_3204).
* (R)-Malate <=> Pyruvate. (R)-Malate + NAD+ <=> Pyruvate + CO2 + NADH + H+ (R00215, EC 1.1.1.83). Catalysed by tartrate dehydrogenase/decarboxylase / D-malate dehydrogenase: ttuC (Hrubri_1320).
* 4-Carboxy-4-hydroxy-2-oxoadipate <=> Oxaloacetate. 4-Carboxy-4-hydroxy-2-oxoadipate <=> Oxaloacetate + Pyruvate (R00350, EC 4.1.3.17). Catalysed by 4-hydroxy-4-methyl-2-oxoglutarate aldolase: menG.
* 4-Hydroxy-2-oxoglutarate <=> Glyoxylate. 4-Hydroxy-2-oxoglutarate <=> Pyruvate + Glyoxylate (R00470, EC 4.1.3.42). Catalysed by 2-dehydro-3-deoxyphosphogluconate aldolase / (4S)-4-hydroxy-2-oxoglutarate aldolase: eda.
* L-Asparagine <=> L-Aspartate. L-Asparagine + H2O <=> L-Aspartate + Ammonia (R00485, EC 3.5.1.1). Catalysed by L-asparaginase: ansB (Hrubri_3895), ansA (Hrubri_4238), Hrubri_4585; L-asparaginase / beta-aspartyl-peptidase: Hrubri_1712.
* Formamide <=> Ammonia. Formamide + H2O <=> Formate + Ammonia (R00524, EC 3.5.1.49). Catalysed by formamidase: fmdA (Hrubri_2716).
* Nitrile <=> Ammonia. Nitrile + 2 H2O <=> Carboxylate + Ammonia (R00540, EC 3.5.5.1). Catalysed by nitrilase: nitA, Hrubri_2894, Hrubri_3574, Hrubri_4385, Hrubri_4424.
* ITP <=> IMP. ITP + H2O <=> IMP + Diphosphate (R00720, EC 3.6.1.66). Catalysed by XTP/dITP diphosphohydrolase: Hrubri_2015.
* ITP <=> IDP. ATP + IDP <=> ADP + ITP (R00722, EC 2.7.4.6). Catalysed by nucleoside-diphosphate kinase: ndk.
* Ethanol <=> Acetaldehyde. Ethanol + NADP+ <=> Acetaldehyde + NADPH + H+ (R00746, EC 1.1.1.2). Catalysed by alcohol dehydrogenase (NADP+): adhP (Hrubri_4440).
* Ethanol <=> Acetaldehyde. Ethanol + NAD+ <=> Acetaldehyde + NADH + H+ (R00754, EC 1.1.1.1). Catalysed by S-(hydroxymethyl)glutathione dehydrogenase / alcohol dehydrogenase: adhC; alcohol dehydrogenase, propanol-preferring: adhA; alcohol dehydrogenase: Hrubri_2483.
* Mannitol <=> D-Fructose. Mannitol + NAD+ <=> D-Fructose + NADH + H+ (R00868, EC 1.1.1.11). Catalysed by D-arabinitol 4-dehydrogenase: dalD (Hrubri_0431).
* D-Sorbitol <=> D-Fructose. D-Sorbitol + NAD+ <=> D-Fructose + NADH + H+ (R00875, EC 1.1.1.-). Catalysed by galactitol 2-dehydrogenase / sorbitol dehydrogenase: Hrubri_2550.
* Dolichyl phosphate D-mannose <=> GDP-mannose + Dolichyl phosphate. GDP-mannose + Dolichyl phosphate <=> GDP + Dolichyl phosphate D-mannose (R01009, EC 2.4.1.83). Catalysed by dolichol-phosphate mannosyltransferase: Hrubri_0460.
* D-Ribose <=> D-Ribose 5-phosphate. ATP + D-Ribose <=> ADP + D-Ribose 5-phosphate (R01051, EC 2.7.1.15). Catalysed by ribokinase: rbsK (Hrubri_0818), Hrubri_2521.
